Glycine, serine and threonine metabolism in Mediterraneibacter gnavus
Subsystem of Ruminococcus_gnavus (ChildrenGutMicrobialGEMs), a genome-scale metabolic model of Mediterraneibacter gnavus. It holds 14 reactions.

- H2O + Sarcosine + O2 -> Formaldehyde + H2O2 + Glycine in the cyrosol. Sarcosine:oxygen oxidoreductase (demethylating) (EC 1.5.3.1), no gene assigned.
- H2O + Glycine + 5-10-Methylenetetrahydrofolate <-> L-Serine + Tetrahydrofolate in the cyrosol. 5,10-Methylenetetrahydrofolate:glycine hydroxymethyltransferase (EC 2.1.2.1), no gene assigned.
- L-Serine + Indoleglycerol phosphate <-> H2O + Glyceraldehyde3-phosphate + L-Tryptophan in the cyrosol. L-Serine hydro-lyase (adding indoleglycerol-phosphate) (EC 4.2.1.20), no gene assigned.
- L-Serine <-> Pyruvate + NH3 in the cyrosol. L-serine ammonia-lyase (EC 4.2.1.13), no gene assigned.
- NADP + L-Homoserine <-> H+ + NADPH + L-Aspartate4-semialdehyde in the cyrosol. L-Homoserine:NADP+ oxidoreductase (EC 1.1.1.3), no gene assigned.
- NAD + L-Homoserine <-> H+ + NADH + L-Aspartate4-semialdehyde in the cyrosol. L-Homoserine:NAD+ oxidoreductase (EC 1.1.1.3), no gene assigned.
- NAD + 3-Phosphoglycerate <-> H+ + NADH + 3-Phosphonooxypyruvate in the cyrosol. 3-Phospho-D-glycerate:NAD+ 2-oxidoreductase (EC 1.1.1.95), no gene assigned.
- 2-Oxoglutarate + phosphoserine <-> L-Glutamate + 3-Phosphonooxypyruvate in the cyrosol. 3-Phosphoserine:2-oxoglutarate aminotransferase (EC 2.6.1.52), no gene assigned.
- H2O + O-Phospho-L-homoserine -> H+ + L-Threonine + Phosphate in the cyrosol. O-Phospho-L-homoserine phospho-lyase (adding water) (EC 4.2.3.1), no gene assigned.
- L-Threonine -> NH3 + 2-Oxobutyrate in the cyrosol. L-threonine ammonia-lyase (EC 4.3.1.19), no gene assigned.
- L-Threonine + NAD <-> H+ + NADH + L-2-Amino-acetoacetate in the cyrosol. L-Threonine:NAD+ oxidoreductase (EC 1.1.1.103), no gene assigned.
- H2O + Cystathionine -> L-Cysteine + NH3 + 2-Oxobutyrate in the cyrosol. L-Cystathionine Lysteine-lyase (deaminating) (EC 4.4.1.1), no gene assigned.
- H+ + ATP + L-Aspartate <-> ADP + 4-Phospho-L-aspartate in the cyrosol. ATP:L-aspartate 4-phosphotransferase (EC 2.7.2.4), no gene assigned.
- NADPH + 4-Phospho-L-aspartate -> Phosphate + NADP + L-Aspartate4-semialdehyde in the cyrosol. L-Aspartate-4-semialdehyde:NADP+ oxidoreductase (phosphorylating) (EC 1.2.1.11), no gene assigned.